Pathway: Biosynthesis of amino acids - Acetobacterium malicum subsp. dehalogenans
KEGG pathway amaj01230
Organism: Acetobacterium malicum subsp. dehalogenans (Prokaryotes > Bacteria > Clostridia > Acetobacterium)
Derived from the reference map by orthology, which does not show that the pathway is active here.
Only part of this genome's gene assignments is listed here.
Class: Pathway map

## Valine/isoleucine biosynthesis, pyruvate => valine / 2-oxobutanoate => isoleucine (module M00019, complete in this genome)
Step 1: Pyruvate => (S)-2-Acetolactate. (S)-2-Acetolactate + CO2 <=> 2 Pyruvate (R00226, EC 2.2.1.6). Catalysed by acetolactate synthase I/III small subunit: ilvN (ACIUZZ_11195).
Step 2: (S)-2-Acetolactate <=> 3-Hydroxy-3-methyl-2-oxobutanoic acid (R05071, EC 1.1.1.86). Catalysed by ketol-acid reductoisomerase: ilvC (ACIUZZ_13750).
Step 3: 3-Hydroxy-3-methyl-2-oxobutanoic acid => (R)-2,3-Dihydroxy-3-methylbutanoate. (R)-2,3-Dihydroxy-3-methylbutanoate + NADP+ <=> 3-Hydroxy-3-methyl-2-oxobutanoic acid + NADPH + H+ (R04440, EC 1.1.1.86). Catalysed by ketol-acid reductoisomerase: ilvC.
  Alternative to steps 2-3: (S)-2-Acetolactate => (R)-2,3-Dihydroxy-3-methylbutanoate. (R)-2,3-Dihydroxy-3-methylbutanoate + NADP+ <=> (S)-2-Acetolactate + NADPH + H+ (R04439, EC 1.1.1.86). Catalysed by ketol-acid reductoisomerase: ilvC.
Step 4: (R)-2,3-Dihydroxy-3-methylbutanoate => 3-Methyl-2-oxobutanoic acid. (R)-2,3-Dihydroxy-3-methylbutanoate <=> 3-Methyl-2-oxobutanoic acid + H2O (R04441, EC 4.2.1.9). Catalysed by dihydroxy-acid dehydratase: ilvD (ACIUZZ_13730).
Step 5: 3-Methyl-2-oxobutanoic acid <=> L-Valine. Reaction R01214.
Step 6: New starting compound: 2-Oxobutanoate => (S)-2-Aceto-2-hydroxybutanoate. Pyruvate + 2-Oxobutanoate <=> (S)-2-Aceto-2-hydroxybutanoate + CO2 (R08648, EC 2.2.1.6). Catalysed by acetolactate synthase I/III small subunit: ilvN.
Step 7: (S)-2-Aceto-2-hydroxybutanoate <=> (R)-3-Hydroxy-3-methyl-2-oxopentanoate (R05069, EC 1.1.1.86). Catalysed by ketol-acid reductoisomerase: ilvC.
Step 8: (R)-3-Hydroxy-3-methyl-2-oxopentanoate => (R)-2,3-Dihydroxy-3-methylpentanoate. (R)-2,3-Dihydroxy-3-methylpentanoate + NADP+ <=> (R)-3-Hydroxy-3-methyl-2-oxopentanoate + NADPH + H+ (R05068, EC 1.1.1.86). Catalysed by ketol-acid reductoisomerase: ilvC.
Step 9: (R)-2,3-Dihydroxy-3-methylpentanoate => (S)-3-Methyl-2-oxopentanoic acid. (R)-2,3-Dihydroxy-3-methylpentanoate <=> (S)-3-Methyl-2-oxopentanoic acid + H2O (R05070, EC 4.2.1.9). Catalysed by dihydroxy-acid dehydratase: ilvD.
Step 10: (S)-3-Methyl-2-oxopentanoic acid <=> L-Isoleucine. Reaction R02199.

## Histidine biosynthesis, PRPP => histidine (module M00026, complete in this genome)
Step 1: 5-Phospho-alpha-D-ribose 1-diphosphate => 1-(5-Phospho-D-ribosyl)-ATP. 1-(5-Phospho-D-ribosyl)-ATP + Diphosphate <=> ATP + 5-Phospho-alpha-D-ribose 1-diphosphate (R01071, EC 2.4.2.17). Catalysed by ATP phosphoribosyltransferase: hisG (ACIUZZ_11655).
Step 2: 1-(5-Phospho-D-ribosyl)-ATP => Phosphoribosyl-AMP. 1-(5-Phospho-D-ribosyl)-ATP + H2O <=> Phosphoribosyl-AMP + Diphosphate (R04035, EC 3.6.1.31). Catalysed by phosphoribosyl-AMP cyclohydrolase / phosphoribosyl-ATP pyrophosphohydrolase: hisIE (ACIUZZ_11690).
Step 3: Phosphoribosyl-AMP => 5-(5-Phospho-D-ribosylaminoformimino)-1-(5-phosphoribosyl)-imidazole-4-carboxamide. Phosphoribosyl-AMP + H2O <=> 5-(5-Phospho-D-ribosylaminoformimino)-1-(5-phosphoribosyl)-imidazole-4-carboxamide (R04037, EC 3.5.4.19). Catalysed by phosphoribosyl-AMP cyclohydrolase / phosphoribosyl-ATP pyrophosphohydrolase: hisIE.
Step 4: 5-(5-Phospho-D-ribosylaminoformimino)-1-(5-phosphoribosyl)-imidazole-4-carboxamide => N-(5'-Phospho-D-1'-ribulosylformimino)-5-amino-1-(5''-phospho-D-ribosyl)-4-imidazolecarboxamide. Reaction R04640.
Step 5: N-(5'-Phospho-D-1'-ribulosylformimino)-5-amino-1-(5''-phospho-D-ribosyl)-4-imidazolecarboxamide => D-erythro-1-(Imidazol-4-yl)glycerol 3-phosphate. N-(5'-Phospho-D-1'-ribulosylformimino)-5-amino-1-(5''-phospho-D-ribosyl)-4-imidazolecarboxamide + L-Glutamine <=> D-erythro-1-(Imidazol-4-yl)glycerol 3-phosphate + 1-(5'-Phosphoribosyl)-5-amino-4-imidazolecarboxamide + L-Glutamate (R04558, EC 4.3.2.10). Catalysed by imidazole glycerol-phosphate synthase subunit HisF: hisF (ACIUZZ_11685); imidazole glycerol-phosphate synthase subunit HisH: hisH (ACIUZZ_11675).
Step 6: D-erythro-1-(Imidazol-4-yl)glycerol 3-phosphate => 3-(Imidazol-4-yl)-2-oxopropyl phosphate. Reaction R03457.
Step 7: 3-(Imidazol-4-yl)-2-oxopropyl phosphate => L-Histidinol phosphate. L-Histidinol phosphate + 2-Oxoglutarate <=> 3-(Imidazol-4-yl)-2-oxopropyl phosphate + L-Glutamate (R03243, EC 2.6.1.9). Catalysed by histidinol-phosphate aminotransferase: hisC (ACIUZZ_11665).
Step 8: L-Histidinol phosphate => L-Histidinol. L-Histidinol phosphate + H2O <=> L-Histidinol + Orthophosphate (R03013, EC 3.1.3.15). Catalysed by histidinol-phosphatase (PHP family): hisJ (ACIUZZ_13880).
Step 9: L-Histidinol => L-Histidinal. L-Histidinol + NAD+ <=> L-Histidinal + NADH + H+ (R03012, EC 1.1.1.23). Catalysed by histidinol dehydrogenase: hisD (ACIUZZ_11660).
Step 10: L-Histidinal => L-Histidine. L-Histidinal + H2O + NAD+ <=> L-Histidine + NADH + H+ (R01163, EC 1.1.1.23). Catalysed by histidinol dehydrogenase: hisD.

## Shikimate pathway, phosphoenolpyruvate + erythrose-4P => chorismate (module M00022, complete in this genome)
Step 1: Phosphoenolpyruvate + D-Erythrose 4-phosphate => 2-Dehydro-3-deoxy-D-arabino-heptonate 7-phosphate. Phosphoenolpyruvate + D-Erythrose 4-phosphate + H2O <=> 2-Dehydro-3-deoxy-D-arabino-heptonate 7-phosphate + Orthophosphate (R01826, EC 2.5.1.54). Catalysed by 3-deoxy-7-phosphoheptulonate synthase: ACIUZZ_16665; 3-deoxy-7-phosphoheptulonate synthase: aroF (ACIUZZ_17150).
Step 2: 2-Dehydro-3-deoxy-D-arabino-heptonate 7-phosphate => 3-Dehydroquinate. 2-Dehydro-3-deoxy-D-arabino-heptonate 7-phosphate <=> 3-Dehydroquinate + Orthophosphate (R03083, EC 4.2.3.4). Catalysed by 3-dehydroquinate synthase: aroB (ACIUZZ_04840).
Step 3: 3-Dehydroquinate => 3-Dehydroshikimate. 3-Dehydroquinate <=> 3-Dehydroshikimate + H2O (R03084, EC 4.2.1.10). Catalysed by 3-dehydroquinate dehydratase I: aroD (ACIUZZ_03475).
Step 4: 3-Dehydroshikimate => Shikimate. Reaction R02413.
Step 5: Shikimate => Shikimate 3-phosphate. Reaction R02412.
Step 6: Shikimate 3-phosphate => 5-O-(1-Carboxyvinyl)-3-phosphoshikimate. Phosphoenolpyruvate + Shikimate 3-phosphate <=> Orthophosphate + 5-O-(1-Carboxyvinyl)-3-phosphoshikimate (R03460, EC 2.5.1.19). Catalysed by 3-phosphoshikimate 1-carboxyvinyltransferase: aroA (ACIUZZ_04845).
Step 7: 5-O-(1-Carboxyvinyl)-3-phosphoshikimate => Chorismate. 5-O-(1-Carboxyvinyl)-3-phosphoshikimate <=> Chorismate + Orthophosphate (R01714, EC 4.2.3.5). Catalysed by chorismate synthase: aroC (ACIUZZ_04850).

## Glycolysis, core module involving three-carbon compounds (module M00002, complete in this genome)
Step 1: Glycerone phosphate <=> D-Glyceraldehyde 3-phosphate. D-Glyceraldehyde 3-phosphate <=> Glycerone phosphate (R01015, EC 5.3.1.1). Catalysed by triosephosphate isomerase (TIM): tpiA (ACIUZZ_05950).
Step 2: D-Glyceraldehyde 3-phosphate <=> 3-Phospho-D-glyceroyl phosphate. D-Glyceraldehyde 3-phosphate + Orthophosphate + NAD+ <=> 3-Phospho-D-glyceroyl phosphate + NADH + H+ (R01061, EC 1.2.1.12). Catalysed by glyceraldehyde 3-phosphate dehydrogenase (phosphorylating): gap (ACIUZZ_05940).
Step 3: 3-Phospho-D-glyceroyl phosphate <=> 3-Phospho-D-glycerate. Reaction R01512.
Step 4: 3-Phospho-D-glycerate <=> 2-Phospho-D-glycerate. 2-Phospho-D-glycerate <=> 3-Phospho-D-glycerate (R01518, EC 5.4.2.12). Catalysed by 2,3-bisphosphoglycerate-independent phosphoglycerate mutase: gpmI (ACIUZZ_05955).
Step 5: 2-Phospho-D-glycerate <=> Phosphoenolpyruvate. 2-Phospho-D-glycerate <=> Phosphoenolpyruvate + H2O (R00658, EC 4.2.1.11). Catalysed by enolase 1/2/3: eno (ACIUZZ_16940).
Step 6: Phosphoenolpyruvate => Pyruvate. ATP + Pyruvate <=> ADP + Phosphoenolpyruvate (R00200, EC 2.7.1.40). Catalysed by pyruvate kinase: pyk (ACIUZZ_14375).

## Tryptophan biosynthesis, chorismate => tryptophan (module M00023, complete in this genome)
Step 1: Chorismate => Anthranilate. Chorismate + Ammonia <=> Anthranilate + Pyruvate + H2O (R00985, EC 4.1.3.27). Catalysed by anthranilate synthase component I: trpE (ACIUZZ_10035). Alternatively: Chorismate + L-Glutamine <=> Anthranilate + Pyruvate + L-Glutamate (R00986, EC 4.1.3.27). Catalysed by anthranilate synthase component I: trpE.
Step 2: Anthranilate => N-(5-Phospho-D-ribosyl)anthranilate. Reaction R01073.
Step 3: N-(5-Phospho-D-ribosyl)anthranilate => 1-(2-Carboxyphenylamino)-1-deoxy-D-ribulose 5-phosphate. Reaction R03509.
Step 4: 1-(2-Carboxyphenylamino)-1-deoxy-D-ribulose 5-phosphate => Indoleglycerol phosphate. Reaction R03508.
Step 5: Indoleglycerol phosphate => L-Tryptophan. L-Serine + Indoleglycerol phosphate <=> L-Tryptophan + D-Glyceraldehyde 3-phosphate + H2O (R02722, EC 4.2.1.20). Catalysed by tryptophan synthase alpha chain: trpA (ACIUZZ_10005).

## Cysteine biosynthesis, serine => cysteine (module M00021, complete in this genome)
Step 1: L-Serine => O-Acetyl-L-serine. L-Serine + Acetyl-CoA <=> O-Acetyl-L-serine + CoA (R00586, EC 2.3.1.30). Catalysed by serine O-acetyltransferase: epsC (ACIUZZ_18050).
Step 2: O-Acetyl-L-serine + Hydrogen sulfide => L-Cysteine. O-Acetyl-L-serine + Hydrogen sulfide <=> L-Cysteine + Acetate (R00897, EC 2.5.1.47). Catalysed by cysteine synthase: ACIUZZ_00430.

## Proline biosynthesis, glutamate => proline (module M00015, complete in this genome)
Step 1: L-Glutamate => L-Glutamyl 5-phosphate. ATP + L-Glutamate <=> ADP + L-Glutamyl 5-phosphate (R00239, EC 2.7.2.11). Catalysed by glutamate 5-kinase: proB (ACIUZZ_09435).
Step 2: L-Glutamyl 5-phosphate => L-Glutamate 5-semialdehyde. Reaction R03313.
Step 3: L-Glutamate 5-semialdehyde => (S)-1-Pyrroline-5-carboxylate. L-Glutamate 5-semialdehyde <=> (S)-1-Pyrroline-5-carboxylate + H2O (R03314). Non-enzymatic.
Step 4: (S)-1-Pyrroline-5-carboxylate => L-Proline. L-Proline + NADP+ <=> (S)-1-Pyrroline-5-carboxylate + NADPH + H+ (R01251, EC 1.5.1.2). Catalysed by pyrroline-5-carboxylate reductase: proC (ACIUZZ_07935).

## Lysine biosynthesis, DAP dehydrogenase pathway, aspartate => lysine (module M00526, partly present)
Step 1: L-Aspartate => 4-Phospho-L-aspartate. ATP + L-Aspartate <=> ADP + 4-Phospho-L-aspartate (R00480, EC 2.7.2.4). Catalysed by aspartate kinase: ACIUZZ_08770.
Step 2: 4-Phospho-L-aspartate => L-Aspartate 4-semialdehyde. Reaction R02291.
Step 3: L-Aspartate 4-semialdehyde => (2S,4S)-4-Hydroxy-2,3,4,5-tetrahydrodipicolinate. L-Aspartate 4-semialdehyde + Pyruvate <=> (2S,4S)-4-Hydroxy-2,3,4,5-tetrahydrodipicolinate + H2O (R10147, EC 4.3.3.7). Catalysed by 4-hydroxy-tetrahydrodipicolinate synthase: dapA (ACIUZZ_08780).
Step 4: (2S,4S)-4-Hydroxy-2,3,4,5-tetrahydrodipicolinate => 2,3,4,5-Tetrahydrodipicolinate. 2,3,4,5-Tetrahydrodipicolinate + NAD+ + H2O <=> (2S,4S)-4-Hydroxy-2,3,4,5-tetrahydrodipicolinate + NADH + H+ (R04198, EC 1.17.1.8). Catalysed by 4-hydroxy-tetrahydrodipicolinate reductase: dapB (ACIUZZ_08775). Alternatively: 2,3,4,5-Tetrahydrodipicolinate + NADP+ + H2O <=> (2S,4S)-4-Hydroxy-2,3,4,5-tetrahydrodipicolinate + NADPH + H+ (R04199, EC 1.17.1.8). Catalysed by 4-hydroxy-tetrahydrodipicolinate reductase: dapB.
Step 5: 2,3,4,5-Tetrahydrodipicolinate => L-2-Amino-6-oxoheptanedioate. L-2-Amino-6-oxoheptanedioate <=> 2,3,4,5-Tetrahydrodipicolinate + H2O (R04336). Non-enzymatic.
Step 6: L-2-Amino-6-oxoheptanedioate => meso-2,6-Diaminoheptanedioate. Reaction R02755.
Step 7: meso-2,6-Diaminoheptanedioate => L-Lysine. Reaction R00451.

## Threonine biosynthesis, aspartate => homoserine => threonine (module M00018, partly present)
Step 1: L-Aspartate => 4-Phospho-L-aspartate. Reaction R00480 (ACIUZZ_08770), as in step 1 of module M00526.
Step 2: 4-Phospho-L-aspartate => L-Aspartate 4-semialdehyde. Reaction R02291.
Step 3: L-Aspartate 4-semialdehyde => L-Homoserine. Reaction R01773 or R01775.
Step 4: L-Homoserine => O-Phospho-L-homoserine. ATP + L-Homoserine <=> ADP + O-Phospho-L-homoserine (R01771, EC 2.7.1.39). Catalysed by homoserine kinase: thrB (ACIUZZ_01395).
Step 5: O-Phospho-L-homoserine => L-Threonine. O-Phospho-L-homoserine + H2O <=> L-Threonine + Orthophosphate (R01466, EC 4.2.3.1). Catalysed by threonine synthase: thrC (ACIUZZ_01400).

## Arginine biosynthesis, ornithine => arginine (module M00844, partly present)
Step 1: Carbamoyl phosphate + L-Ornithine => L-Citrulline. Carbamoyl phosphate + L-Ornithine <=> Orthophosphate + L-Citrulline (R01398, EC 2.1.3.3). Catalysed by ornithine carbamoyltransferase: argF (ACIUZZ_16145).
Step 2: L-Citrulline + L-Aspartate => N-(L-Arginino)succinate. Reaction R01954.
Step 3: N-(L-Arginino)succinate => L-Arginine + Fumarate. N-(L-Arginino)succinate <=> Fumarate + L-Arginine (R01086, EC 4.3.2.1). Catalysed by argininosuccinate lyase: argH (ACIUZZ_13990).

## Further reactions
  L-Homoserine => O-Succinyl-L-homoserine. Succinyl-CoA + L-Homoserine <=> CoA + O-Succinyl-L-homoserine (R01777, EC 2.3.1.46). Catalysed by homoserine O-succinyltransferase/O-acetyltransferase: metA (ACIUZZ_12160), metA (ACIUZZ_17160).
  L-Cystathionine => L-Homocysteine. L-Cystathionine + H2O <=> L-Homocysteine + Ammonia + Pyruvate (R01286, EC 4.4.1.13). Catalysed by cysteine-S-conjugate beta-lyase: ACIUZZ_12130.
  N-Acetyl-L-glutamate => N-Acetyl-L-glutamate 5-phosphate. ATP + N-Acetyl-L-glutamate <=> ADP + N-Acetyl-L-glutamate 5-phosphate (R02649, EC 2.7.2.8). Catalysed by acetylglutamate kinase: argB (ACIUZZ_13965).
  N-Acetyl-L-glutamate 5-phosphate => N-Acetyl-L-glutamate 5-semialdehyde. N-Acetyl-L-glutamate 5-semialdehyde + Orthophosphate + NADP+ <=> N-Acetyl-L-glutamate 5-phosphate + NADPH + H+ (R03443, EC 1.2.1.38). Catalysed by N-acetyl-gamma-glutamyl-phosphate reductase: argC (ACIUZZ_13980).
  L-Threonine => 2-Oxobutanoate. L-Threonine <=> 2-Oxobutanoate + Ammonia (R00996, EC 4.3.1.19). Catalysed by threonine dehydratase: ilvA (ACIUZZ_11950).
  L-Methionine => S-Adenosyl-L-methionine. Orthophosphate + Diphosphate + S-Adenosyl-L-methionine <=> ATP + L-Methionine + H2O (R00177, EC 2.5.1.6). Catalysed by S-adenosylmethionine synthetase: metK (ACIUZZ_14340).
  D-Xylulose 5-phosphate <=> D-Ribulose 5-phosphate. D-Ribulose 5-phosphate <=> D-Xylulose 5-phosphate (R01529, EC 5.1.3.1). Catalysed by ribulose-phosphate 3-epimerase: rpe (ACIUZZ_00040).
  D-Ribulose 5-phosphate <=> D-Ribose 5-phosphate. D-Ribose 5-phosphate <=> D-Ribulose 5-phosphate (R01056, EC 5.3.1.6). Catalysed by ribose 5-phosphate isomerase B: ACIUZZ_16065.
  D-erythro-3-Methylmalate => 2-Oxobutanoate. 2-Oxobutanoate + CO2 + NADH + H+ <=> D-erythro-3-Methylmalate + NAD+ (R00994, EC 1.1.1.85). Catalysed by 3-isopropylmalate dehydrogenase: leuB (ACIUZZ_13735).
  3-Phosphonooxypyruvate <=> O-Phospho-L-serine. O-Phospho-L-serine + 2-Oxoglutarate <=> 3-Phosphonooxypyruvate + L-Glutamate (R04173, EC 2.6.1.52). Catalysed by phosphoserine aminotransferase: serC (ACIUZZ_03800).
  Chorismate <=> Prephenate (R01715, EC 5.4.99.5). Catalysed by chorismate mutase / prephenate dehydratase: pheA (ACIUZZ_16170).
  Prephenate => Phenylpyruvate. Prephenate <=> Phenylpyruvate + H2O + CO2 (R01373, EC 4.2.1.51). Catalysed by chorismate mutase / prephenate dehydratase: pheA.
  Phenylpyruvate => L-Phenylalanine. L-Phenylalanine + 2-Oxoglutarate <=> Phenylpyruvate + L-Glutamate (R00694, EC 2.6.1.1, 2.6.1.9). Catalysed by aspartate aminotransferase: ACIUZZ_16355; histidinol-phosphate aminotransferase: hisC.
  3-(4-Hydroxyphenyl)pyruvate => L-Tyrosine. L-Tyrosine + 2-Oxoglutarate <=> 3-(4-Hydroxyphenyl)pyruvate + L-Glutamate (R00734, EC 2.6.1.1, 2.6.1.9). Catalysed by aspartate aminotransferase: ACIUZZ_16355; histidinol-phosphate aminotransferase: hisC.
  L-Arogenate => L-Phenylalanine. L-Arogenate <=> L-Phenylalanine + H2O + CO2 (R00691, EC 4.2.1.51). Catalysed by chorismate mutase / prephenate dehydratase: pheA.
  (2R,3S)-3-Isopropylmalate => 4-Methyl-2-oxopentanoate. (2R,3S)-3-Isopropylmalate + NAD+ <=> 4-Methyl-2-oxopentanoate + CO2 + NADH + H+ (R10052, EC 1.1.1.85). Catalysed by 3-isopropylmalate dehydrogenase: leuB.
  L-Aspartate <=> Oxaloacetate. L-Aspartate + 2-Oxoglutarate <=> Oxaloacetate + L-Glutamate (R00355, EC 2.6.1.1). Catalysed by aspartate aminotransferase: ACIUZZ_16355.
  L-Threonine <=> Glycine. L-Threonine <=> Glycine + Acetaldehyde (R00751, EC 4.1.2.48). Catalysed by threonine aldolase: ltaE (ACIUZZ_07835).
  Glycine <=> L-Serine. 5,10-Methylenetetrahydrofolate + Glycine + H2O <=> Tetrahydrofolate + L-Serine (R00945, EC 2.1.2.1). Catalysed by glycine hydroxymethyltransferase: glyA (ACIUZZ_13555).
  L-Serine => Pyruvate. L-Serine <=> Pyruvate + Ammonia (R00220, EC 4.3.1.19). Catalysed by threonine dehydratase: ilvA.
  (S)-1-Pyrroline-5-carboxylate => L-Proline. L-Proline + NAD+ <=> (S)-1-Pyrroline-5-carboxylate + NADH + H+ (R01248, EC 1.5.1.2). Catalysed by pyrroline-5-carboxylate reductase: proC.
  O-Phospho-L-serine => L-Cysteine. O-Phospho-L-serine + Hydrogen sulfide <=> L-Cysteine + Orthophosphate (R07274, EC 2.5.1.47). Catalysed by cysteine synthase: ACIUZZ_00430.
  L-Histidinol => L-Histidine. L-Histidinol + 2 NAD+ + H2O <=> L-Histidine + 2 NADH + 2 H+ (R01158, EC 1.1.1.23). Catalysed by histidinol dehydrogenase: hisD.

## Modules complete in this genome
  Valine/isoleucine biosynthesis, pyruvate => valine / 2-oxobutanoate => isoleucine (M00019)
  Cysteine biosynthesis, serine => cysteine (M00021)
  Shikimate pathway, phosphoenolpyruvate + erythrose-4P => chorismate (M00022)
  Tryptophan biosynthesis, chorismate => tryptophan (M00023)
  Histidine biosynthesis, PRPP => histidine (M00026)
  Ornithine biosynthesis, glutamate => ornithine (M00028)
  Glycolysis, core module involving three-carbon compounds (M00002)
  Proline biosynthesis, glutamate => proline (M00015)
  Isoleucine biosynthesis, threonine => 2-oxobutanoate => isoleucine (M00570)
  Leucine biosynthesis, 2-oxoisovalerate => 2-oxoisocaproate (M00432)
